One subsystem of AGORA2 Escherichia coli DEC14A, a genome-scale metabolic model of Escherichia coli DEC14A, version 2.01: 20 reactions and 26 genes.

1. L-aspartate oxidase, EC 1.4.3.16
   L-aspartate + H2O + O2 -> Hydrogen peroxide + Ammonium + Oxaloacetate  (cytosol)
   Genes: WP_001094499.1 or BE34_RS09610

2. L-aspartate oxidase, EC 1.4.3.16
   L-aspartate + Fumarate -> H+ + Iminoaspartate + Succinate  (cytosol)

3. quinolinate synthase, EC 4.1.99.-
   Dihydroxyacetone phosphate + Iminoaspartate -> 2 H2O + phosphate + quinolinate(2-)  (cytosol)
   Genes: 868201.3.716.peg

4. Nicotinate-Nucleotide Diphosphorylase (Carboxylating), EC 2.4.2.19
   2 H+ + 5-Phospho-alpha-D-ribose 1-diphosphate + quinolinate(2-) -> CO2 + Nicotinate D-ribonucleotide + Diphosphate  (cytosol)
   Genes: 868201.3.101.peg

5. Nicotinate-Nucleotide Adenylyltransferase, EC 2.7.7.1, 2.7.7.18
   ATP + H+ + Nicotinate D-ribonucleotide -> Deamino-NAD+ + Diphosphate  (cytosol)
   Genes: 868201.3.619.peg

6. NAD synthase (nh3), EC 6.3.1.5, 6.3.5.1
   ATP + Deamino-NAD+ + Ammonium -> AMP + H+ + NAD+ + Diphosphate  (cytosol)
   Genes: 868201.3.1832.peg

7. NAD Synthase (Glutamine-Hydrolysing), EC 6.3.5.1
   ATP + Deamino-NAD+ + L-glutamine + H2O -> AMP + L-glutamate + H+ + NAD+ + Diphosphate  (cytosol)
   Genes: WP_000970092.1

8. Nicotinate-nucleotide dimethylbenzimidazole phosphoribosyltransferase, EC 2.4.2.21
   5,6-Dimethylbenzimidazole + Nicotinate D-ribonucleotide -> N1-(5-Phospho-alpha-D-ribosyl)-5,6-dimethylbenzimidazole + H+ + Nicotinate  (cytosol)
   Genes: BE34_RS12485 or WP_001193797.1

9. NAPRTase, EC 2.4.2.11
   H+ + Nicotinate + 5-Phospho-alpha-D-ribose 1-diphosphate -> Nicotinate D-ribonucleotide + Diphosphate  (cytosol)
   Genes: WP_001297200.1 or BE34_RS17510

10. Nicotinate D-Ribonucleotide Phosphohydrolase, EC 3.1.3.-, 3.1.3.5
   H2O + Nicotinate D-ribonucleotide -> Nicotinate D-ribonucleoside + phosphate  (cytosol)
   Genes: BE34_RS19770

11. nucleotide phosphatase, EC 2.4.2.1
   H+ + Nicotinate + alpha-D-Ribose 1-phosphate <-> Nicotinate D-ribonucleoside + phosphate  (cytosol)
   Genes: BE34_RS00345 or (WP_000224879.1 or WP_000084573.1)

12. L-aspartate oxidase, EC 1.4.3.16
   L-aspartate + O2 -> Hydrogen peroxide + H+ + Iminoaspartate  (cytosol)
   Genes: 868201.3.2750.peg

13. NAD Kinase, EC 2.7.1.23
   ATP + NAD+ -> ADP + H+ + NADP+  (cytosol)
   Genes: BE34_RS09410

14. NAD kinase (dTTP), EC 2.7.1.23
   dTTP + NAD+ -> dTDP + H+ + NADP+  (cytosol)
   Genes: BE34_RS09410

15. NADP phosphatase, EC 3.1.3.-, 3.1.3.1, 3.1.3.2
   H2O + NADP+ -> NAD+ + phosphate  (cytosol)
   Genes: WP_001307855.1

16. nicotinamide-nucleotide adenylyltransferase, EC 2.7.7.1, 2.7.7.18
   ATP + H+ + NMN -> NAD+ + Diphosphate  (cytosol)
   Genes: BE34_RS00315 or BE34_RS19115

17. NMN phosphatase, EC 3.1.3.2
   ADP + H+ + NMN -> ATP + N-Ribosylnicotinamide  (cytosol)
   Genes: BE34_RS00315

18. Purine-Nucleoside Phosphorylase, EC 2.4.2.-, 2.4.2.1
   phosphate + N-Ribosylnicotinamide <-> H+ + Nicotinamide + alpha-D-Ribose 1-phosphate  (cytosol)
   Genes: BE34_RS00345 or (WP_000224879.1 or WP_000084573.1)

19. nicotinamidase, EC 3.5.1.19
   H2O + Nicotinamide -> Nicotinate + Ammonium  (cytosol)
   Genes: BE34_RS13575

20. NAD(P) transhydrogenase (B-specific), EC 1.6.1.1
   NAD+ + NADPH <-> NADH + NADP+  (cytosol)
   Genes: (BE34_RS04070 or WP_001120810.1) or BE34_RS14345 or (BE34_RS14350 or WP_000014036.1)

Genes: WP_001094499.1, BE34_RS09610, 868201.3.2750.peg, BE34_RS09410, WP_001307855.1, 868201.3.1832.peg, WP_000970092.1, WP_001297200.1, BE34_RS17510, BE34_RS00315, BE34_RS19115, BE34_RS13575, 868201.3.619.peg, BE34_RS12485, WP_001193797.1, 868201.3.101.peg, BE34_RS00345, WP_000224879.1, WP_000084573.1, BE34_RS19770, 868201.3.716.peg, BE34_RS04070, WP_001120810.1, BE34_RS14345, BE34_RS14350, WP_000014036.1

Subsystem: NAD metabolism